Exchange/demand reaction in Enterococcus faecalis ATCC 29212
Subsystem of Enterococcus faecalis ATCC 29212 (maitevs/proyecto_redes), a genome-scale metabolic model of Enterococcus faecalis ATCC 29212. It holds 11 reactions and 124 genes.
The model file names no subsystems; reactions are grouped by the subsystem or pathway that their identifiers have in BiGG, VMH, KEGG or MetaCyc, so a group may be only a fragment of its pathway.

1. Demand for ATP, Cytosolic (DM_atp_c_)
   ATP-energy + Water -> ADP + Proton + Hydrogenphosphate  (cytosol)

2. DNA replication (dreplication)
   -> DNA replication  (cytosol)
   Genes: (WP_002361457.1 or BQ6123_RS11220) and (BQ6123_RS11245 or WP_010707915.1) and BQ6123_RS07845 and BQ6123_RS02505 and (BQ6123_RS05645 or BQ6123_RS01150) and (BQ6123_RS02660 or WP_010713378.1) and BQ6123_RS02105 and (WP_071646699.1 or BQ6123_RS02025) and BQ6123_RS09300 and unknown gene and BQ6123_RS02500 and (WP_002363544.1 or WP_002385820.1 or BQ6123_RS11210) and unknown gene and BQ6123_RS02165 and BQ6123_RS11240 and BQ6123_RS02110 and BQ6123_RS11800 and BQ6123_RS06440 and BQ6123_RS11925 and BQ6123_RS04815 and (BQ6123_RS11225 or WP_002359210.1) and BQ6123_RS07940 and BQ6123_RS06445

3. Protein biosynthesis (pbiosynthesis)
   -> Protein biosynthesis  (cytosol)
   Genes: BQ6123_RS00380 and BQ6123_RS10470 and BQ6123_RS06050 and (BQ6123_RS08105 or BQ6123_RS13310 or BQ6123_RS13560) and BQ6123_RS11215 and BQ6123_RS10400 and unknown gene and BQ6123_RS13075 and BQ6123_RS08170 and BQ6123_RS05205 and BQ6123_RS09180 and BQ6123_RS08165 and BQ6123_RS10390 and (BQ6123_RS06910 or BQ6123_RS03100) and (BQ6123_RS10370 or BQ6123_RS13315) and BQ6123_RS10430 and BQ6123_RS13210 and BQ6123_RS10310 and (BQ6123_RS10790 or BQ6123_RS11460) and BQ6123_RS11030 and BQ6123_RS10155 and BQ6123_RS10440 and BQ6123_RS08175 and BQ6123_RS10410 and BQ6123_RS10365 and BQ6123_RS06430 and BQ6123_RS10300 and BQ6123_RS10380 and BQ6123_RS10385 and BQ6123_RS05410 and BQ6123_RS09315 and BQ6123_RS11205 and BQ6123_RS01675 and BQ6123_RS10405 and BQ6123_RS11250 and BQ6123_RS00620 and BQ6123_RS05490 and BQ6123_RS05040 and BQ6123_RS10465 and BQ6123_RS10425 and BQ6123_RS11195 and BQ6123_RS03680 and BQ6123_RS11845 and BQ6123_RS06425 and BQ6123_RS10375 and (BQ6123_RS09860 or BQ6123_RS08340) and BQ6123_RS10315 and BQ6123_RS04040 and BQ6123_RS09495 and BQ6123_RS10415 and (WP_002365369.1 or BQ6123_RS11810) and BQ6123_RS00375 and BQ6123_RS04035 and BQ6123_RS10420 and BQ6123_RS04790 and BQ6123_RS13205 and BQ6123_RS11045 and BQ6123_RS10340 and BQ6123_RS13100 and BQ6123_RS09450 and BQ6123_RS10345 and BQ6123_RS09490 and BQ6123_RS10435 and BQ6123_RS06420 and BQ6123_RS10350 and BQ6123_RS10395 and BQ6123_RS09530 and BQ6123_RS12245 and BQ6123_RS02880 and BQ6123_RS10360 and BQ6123_RS10130 and BQ6123_RS05215 and BQ6123_RS13550 and BQ6123_RS05485 and BQ6123_RS10320 and BQ6123_RS10355 and BQ6123_RS09660

4. RNA transcription (rtranscription)
   -> RNA transcription  (cytosol)
   Genes: unknown gene and BQ6123_RS13180 and BQ6123_RS13175 and BQ6123_RS10305 and (BQ6123_RS11255 or WP_002356011.1) and unknown gene and BQ6123_RS00725 and BQ6123_RS01100 and BQ6123_RS03685 and BQ6123_RS00730 and BQ6123_RS02200 and BQ6123_RS11920 and BQ6123_RS02030

Boundary reactions, cytosol, leaves the system: 5-deoxyribose; 2-hydroxymethyl phenol; 4-Hydroxy-benzyl alcohol; 5-Methylthio-D-ribose; Hydroquinone; Glycolaldehyde; Sodium.

Genes: WP_002361457.1, BQ6123_RS11220, BQ6123_RS11245, WP_010707915.1, BQ6123_RS07845, BQ6123_RS02505, BQ6123_RS05645, BQ6123_RS01150, BQ6123_RS02660, WP_010713378.1, BQ6123_RS02105, WP_071646699.1, BQ6123_RS02025, BQ6123_RS09300, BQ6123_RS02500, WP_002363544.1, WP_002385820.1, BQ6123_RS11210, BQ6123_RS02165, BQ6123_RS11240, BQ6123_RS02110, BQ6123_RS11800, BQ6123_RS06440, BQ6123_RS11925, BQ6123_RS04815, BQ6123_RS11225, WP_002359210.1, BQ6123_RS07940, BQ6123_RS06445, BQ6123_RS00380, BQ6123_RS10470, BQ6123_RS06050, BQ6123_RS08105, BQ6123_RS13310, BQ6123_RS13560, BQ6123_RS11215, BQ6123_RS10400, BQ6123_RS13075, BQ6123_RS08170, BQ6123_RS05205, BQ6123_RS09180, BQ6123_RS08165, BQ6123_RS10390, BQ6123_RS06910, BQ6123_RS03100, BQ6123_RS10370, BQ6123_RS13315, BQ6123_RS10430, BQ6123_RS13210, BQ6123_RS10310, BQ6123_RS10790, BQ6123_RS11460, BQ6123_RS11030, BQ6123_RS10155, BQ6123_RS10440, BQ6123_RS08175, BQ6123_RS10410, BQ6123_RS10365, BQ6123_RS06430, BQ6123_RS10300, BQ6123_RS10380, BQ6123_RS10385, BQ6123_RS05410, BQ6123_RS09315, BQ6123_RS11205, BQ6123_RS01675, BQ6123_RS10405, BQ6123_RS11250, BQ6123_RS00620, BQ6123_RS05490, BQ6123_RS05040, BQ6123_RS10465, BQ6123_RS10425, BQ6123_RS11195, BQ6123_RS03680, BQ6123_RS11845, BQ6123_RS06425, BQ6123_RS10375, BQ6123_RS09860, BQ6123_RS08340, BQ6123_RS10315, BQ6123_RS04040, BQ6123_RS09495, BQ6123_RS10415, WP_002365369.1, BQ6123_RS11810, BQ6123_RS00375, BQ6123_RS04035, BQ6123_RS10420, BQ6123_RS04790, BQ6123_RS13205, BQ6123_RS11045, BQ6123_RS10340, BQ6123_RS13100, BQ6123_RS09450, BQ6123_RS10345, BQ6123_RS09490, BQ6123_RS10435, BQ6123_RS06420, BQ6123_RS10350, BQ6123_RS10395, BQ6123_RS09530, BQ6123_RS12245, BQ6123_RS02880, BQ6123_RS10360, BQ6123_RS10130, BQ6123_RS05215, BQ6123_RS13550, BQ6123_RS05485, BQ6123_RS10320, BQ6123_RS10355, BQ6123_RS09660, BQ6123_RS13180, BQ6123_RS13175, BQ6123_RS10305, BQ6123_RS11255, WP_002356011.1, BQ6123_RS00725, BQ6123_RS01100, BQ6123_RS03685, BQ6123_RS00730, BQ6123_RS02200, BQ6123_RS11920, BQ6123_RS02030